A KEGG organism pathway
Organism: Campylobacter jejuni subsp. jejuni R14 (Prokaryotes > Bacteria > Campylobacterota > Campylobacter)
The steps and any description are KEGG's general ones. This genome's genes are matched to them by orthology.

Reaction sequence 1
(1) L-Glutamate => L-Glutamyl-tRNA(Glu). tRNA(Glu) + L-Glutamate + ATP <=> L-Glutamyl-tRNA(Glu) + Diphosphate + AMP (R05578, EC 6.1.1.17). Catalysed by glutamyl-tRNA synthetase: H730_05105, gltX (H730_07390).
(2) L-Glutamyl-tRNA(Glu) => (S)-4-Amino-5-oxopentanoate. L-Glutamyl-tRNA(Glu) + NADPH + H+ <=> (S)-4-Amino-5-oxopentanoate + tRNA(Glu) + NADP+ (R04109, EC 1.2.1.70). Catalysed by glutamyl-tRNA reductase: hemA (H730_03585).
(3) (S)-4-Amino-5-oxopentanoate => 5-Aminolevulinate. 5-Aminolevulinate <=> (S)-4-Amino-5-oxopentanoate (R02272, EC 5.4.3.8). Catalysed by glutamate-1-semialdehyde 2,1-aminomutase: H730_05145.
(4) 5-Aminolevulinate => Porphobilinogen. 2 5-Aminolevulinate <=> Porphobilinogen + 2 H2O (R00036, EC 4.2.1.24). Catalysed by porphobilinogen synthase: H730_05855.
(5) Porphobilinogen => Hydroxymethylbilane. 4 Porphobilinogen + H2O <=> Hydroxymethylbilane + 4 Ammonia (R00084, EC 2.5.1.61). Catalysed by hydroxymethylbilane synthase: hemC (H730_03600).
(6) Hydroxymethylbilane => Uroporphyrinogen III. Hydroxymethylbilane <=> Uroporphyrinogen III + H2O (R03165, EC 4.2.1.75). Catalysed by uroporphyrinogen-III synthase: hemD (H730_06370).
(7) Uroporphyrinogen III => Coproporphyrinogen III. Uroporphyrinogen III <=> Coproporphyrinogen III + 4 CO2 (R03197, EC 4.1.1.37). Catalysed by uroporphyrinogen decarboxylase: hemE (H730_07175).
(8) Coproporphyrinogen III => Protoporphyrinogen IX. Coproporphyrinogen III + 2 S-Adenosyl-L-methionine <=> Protoporphyrinogen IX + 2 CO2 + 2 L-Methionine + 2 5'-Deoxyadenosine (R06895, EC 1.3.98.3). Catalysed by oxygen-independent coproporphyrinogen III oxidase: H730_05840.
(9) Protoporphyrinogen IX => Protoporphyrin. Protoporphyrinogen IX + 3 Acceptor <=> Protoporphyrin + 3 Reduced acceptor (R12605, EC 1.3.99.-). Catalysed by protoporphyrinogen IX oxidase: H730_02370.
(10) Protoporphyrin => Heme. Protoporphyrin + Fe2+ <=> Heme + 2 H+ (R00310, EC 4.98.1.1). Catalysed by protoporphyrin/coproporphyrin ferrochelatase: hemH (H730_03405).

Reaction sequence 2
(1) Malonyl-[acyl-carrier protein] => Malonyl-[acp] methyl ester. S-Adenosyl-L-methionine + Malonyl-[acyl-carrier protein] <=> S-Adenosyl-L-homocysteine + Malonyl-[acp] methyl ester (R09543, EC 2.1.1.197). Catalysed by malonyl-CoA O-methyltransferase: H730_01800.
(2) Malonyl-[acp] methyl ester => 3-Ketoglutaryl-[acp] methyl ester. Malonyl-[acp] methyl ester + Malonyl-[acyl-carrier protein] <=> 3-Ketoglutaryl-[acp] methyl ester + CO2 + Acyl-carrier protein (R10115, EC 2.3.1.179). Catalysed by 3-oxoacyl-[acyl-carrier-protein] synthase II: H730_02785.
(3) 3-Ketoglutaryl-[acp] methyl ester => 3-Hydroxyglutaryl-[acp] methyl ester. 3-Ketoglutaryl-[acp] methyl ester + NADPH + H+ <=> 3-Hydroxyglutaryl-[acp] methyl ester + NADP+ (R10116, EC 1.1.1.100). Catalysed by 3-oxoacyl-[acyl-carrier protein] reductase: fabG (H730_02750), H730_08115.
(4) 3-Hydroxyglutaryl-[acp] methyl ester => Enoylglutaryl-[acp] methyl ester. 3-Hydroxyglutaryl-[acp] methyl ester <=> Enoylglutaryl-[acp] methyl ester + H2O (R10117, EC 4.2.1.59). Catalysed by 3-hydroxyacyl-[acyl-carrier-protein] dehydratase: fabZ (H730_01660).
(5) Enoylglutaryl-[acp] methyl ester => Glutaryl-[acp] methyl ester. Enoylglutaryl-[acp] methyl ester + NADPH + H+ <=> Glutaryl-[acp] methyl ester + NADP+ (R10118, EC 1.3.1.10). Catalysed by enoyl-[acyl-carrier protein] reductase I: H730_07955.
(6) Glutaryl-[acp] methyl ester => 3-Ketopimeloyl-[acp] methyl ester. Glutaryl-[acp] methyl ester + Malonyl-[acyl-carrier protein] <=> 3-Ketopimeloyl-[acp] methyl ester + CO2 + Acyl-carrier protein (R10119, EC 2.3.1.179). Catalysed by 3-oxoacyl-[acyl-carrier-protein] synthase II: H730_02785.
(7) 3-Ketopimeloyl-[acp] methyl ester => 3-Hydroxypimeloyl-[acp] methyl ester. 3-Ketopimeloyl-[acp] methyl ester + NADPH + H+ <=> 3-Hydroxypimeloyl-[acp] methyl ester + NADP+ (R10120, EC 1.1.1.100). Catalysed by 3-oxoacyl-[acyl-carrier protein] reductase: fabG, H730_08115.
(8) 3-Hydroxypimeloyl-[acp] methyl ester => Enoylpimeloyl-[acp] methyl ester. 3-Hydroxypimeloyl-[acp] methyl ester <=> Enoylpimeloyl-[acp] methyl ester + H2O (R10121, EC 4.2.1.59). Catalysed by 3-hydroxyacyl-[acyl-carrier-protein] dehydratase: fabZ.
(9) Enoylpimeloyl-[acp] methyl ester => Pimeloyl-[acyl-carrier protein] methyl ester. Enoylpimeloyl-[acp] methyl ester + NADPH + H+ <=> Pimeloyl-[acyl-carrier protein] methyl ester + NADP+ (R10122, EC 1.3.1.10). Catalysed by enoyl-[acyl-carrier protein] reductase I: H730_07955.
(10) Pimeloyl-[acyl-carrier protein] methyl ester => Pimeloyl-[acyl-carrier protein]. Pimeloyl-[acyl-carrier protein] methyl ester + H2O <=> Pimeloyl-[acyl-carrier protein] + Methanol (R09725, EC 3.1.1.85). Catalysed by pimeloyl-[acyl-carrier protein] methyl ester esterase: H730_01805.

Reaction sequence 3
(1) UMP <=> UDP. ATP + UMP <=> ADP + UDP (R00158, EC 2.7.4.22). Catalysed by uridylate kinase: pyrH (H730_07325).
(2) UDP <=> UTP. ATP + UDP <=> ADP + UTP (R00156, EC 2.7.4.6). Catalysed by nucleoside-diphosphate kinase: ndk (H730_02210).
(3) UTP => CTP. ATP + UTP + Ammonia <=> ADP + Orthophosphate + CTP (R00571, EC 6.3.4.2). Catalysed by CTP synthase: pyrG (H730_00140). Alternatively: ATP + UTP + L-Glutamine + H2O <=> ADP + Orthophosphate + CTP + L-Glutamate (R00573, EC 6.3.4.2). Catalysed by CTP synthase: pyrG.
(4) CTP <=> CDP. ATP + CDP <=> ADP + CTP (R00570, EC 2.7.4.6). Catalysed by nucleoside-diphosphate kinase: ndk.

Reaction sequence 4
(1) Pantothenate => D-4'-Phosphopantothenate. ATP + Pantothenate <=> ADP + D-4'-Phosphopantothenate (R03018, EC 2.7.1.33). Catalysed by type III pantothenate kinase: H730_02535.
(2) D-4'-Phosphopantothenate => (R)-4'-Phosphopantothenoyl-L-cysteine. CTP + D-4'-Phosphopantothenate + L-Cysteine <=> CMP + Diphosphate + (R)-4'-Phosphopantothenoyl-L-cysteine (R04231, EC 6.3.2.5). Catalysed by phosphopantothenoylcysteine decarboxylase / phosphopantothenate---cysteine ligase: H730_04990.
(3) (R)-4'-Phosphopantothenoyl-L-cysteine => Pantetheine 4'-phosphate. (R)-4'-Phosphopantothenoyl-L-cysteine <=> Pantetheine 4'-phosphate + CO2 (R03269, EC 4.1.1.36). Catalysed by phosphopantothenoylcysteine decarboxylase / phosphopantothenate---cysteine ligase: H730_04990.
(4) Pantetheine 4'-phosphate => Dephospho-CoA. ATP + Pantetheine 4'-phosphate <=> Diphosphate + Dephospho-CoA (R03035, EC 2.7.7.3). Catalysed by pantetheine-phosphate adenylyltransferase: coaD (H730_04700).
(5) Dephospho-CoA => CoA. ATP + Dephospho-CoA <=> ADP + CoA (R00130, EC 2.7.1.24). Catalysed by dephospho-CoA kinase: coaE (H730_08940).

Reaction sequence 5
(1) Pimeloyl-[acyl-carrier protein] => 8-Amino-7-oxononanoate. Pimeloyl-[acyl-carrier protein] + L-Alanine <=> 8-Amino-7-oxononanoate + Acyl-carrier protein + CO2 (R10124, EC 2.3.1.47). Catalysed by 8-amino-7-oxononanoate synthase: H730_01810.
(2) New starting compound: Pimeloyl-CoA => 8-Amino-7-oxononanoate. Pimeloyl-CoA + L-Alanine <=> 8-Amino-7-oxononanoate + CoA + CO2 (R03210, EC 2.3.1.47). Catalysed by 8-amino-7-oxononanoate synthase: H730_01810.
(3) 8-Amino-7-oxononanoate => 7,8-Diaminononanoate. S-Adenosyl-L-methionine + 8-Amino-7-oxononanoate <=> S-Adenosyl-4-methylthio-2-oxobutanoate + 7,8-Diaminononanoate (R03231, EC 2.6.1.62). Catalysed by adenosylmethionine---8-amino-7-oxononanoate aminotransferase: H730_01815.
(4) 7,8-Diaminononanoate => Dethiobiotin. ATP + 7,8-Diaminononanoate + CO2 <=> ADP + Orthophosphate + Dethiobiotin (R03182, EC 6.3.3.3). Catalysed by dethiobiotin synthetase: H730_01820.
(5) Dethiobiotin => Biotin. Dethiobiotin + Sulfur donor + 2 S-Adenosyl-L-methionine + 2 e- + 2 H+ <=> Biotin + 2 L-Methionine + 2 5'-Deoxyadenosine (R01078, EC 2.8.1.6). Catalysed by biotin synthase: H730_09725.

Reaction sequence 6
(1) GTP => (8S)-3',8-Cyclo-7,8-dihydroguanosine 5'-triphosphate. GTP + S-Adenosyl-L-methionine + Reduced acceptor <=> (8S)-3',8-Cyclo-7,8-dihydroguanosine 5'-triphosphate + 5'-Deoxyadenosine + L-Methionine + Acceptor (R09394, EC 4.1.99.22). Catalysed by GTP 3',8-cyclase: moaA (H730_00855).
(2) (8S)-3',8-Cyclo-7,8-dihydroguanosine 5'-triphosphate => Precursor Z. (8S)-3',8-Cyclo-7,8-dihydroguanosine 5'-triphosphate + H2O <=> Precursor Z + Diphosphate (R11372, EC 4.6.1.17). Catalysed by cyclic pyranopterin monophosphate synthase: moaC (H730_01560).
(3) Precursor Z => Molybdopterin. Precursor Z + 2 Thiocarboxy-[sulfur-carrier protein] <=> Molybdopterin + 2 Sulfur-carrier protein (R09395, EC 2.8.1.12). Catalysed by molybdopterin synthase catalytic subunit: H730_08880.
(4) Molybdopterin => Adenylated molybdopterin. ATP + Molybdopterin <=> Diphosphate + Adenylated molybdopterin (R09726, EC 2.7.7.75). Catalysed by molybdopterin adenylyltransferase: mogA (H730_04535).
(5) Adenylated molybdopterin => Molybdoenzyme molybdenum cofactor. Adenylated molybdopterin + Molybdate <=> Molybdoenzyme molybdenum cofactor + AMP + H2O (R09735, EC 2.10.1.1). Catalysed by molybdopterin molybdotransferase: H730_05165, H730_08885.

Reaction sequence 7
(1) Chorismate => 3-[(1-Carboxyvinyl)oxy]benzoate. Chorismate <=> 3-[(1-Carboxyvinyl)oxy]benzoate + H2O (R10666, EC 4.2.1.151). Catalysed by chorismate dehydratase: H730_07375.
(2) 3-[(1-Carboxyvinyl)oxy]benzoate => 6-Amino-6-deoxyfutalosine. S-Adenosyl-L-methionine + 3-[(1-Carboxyvinyl)oxy]benzoate + H2O <=> 6-Amino-6-deoxyfutalosine + L-Methionine + HCO3- (R10667, EC 2.5.1.120). Catalysed by aminodeoxyfutalosine synthase: H730_07805.
(3) 6-Amino-6-deoxyfutalosine => Dehypoxanthine futalosine. 6-Amino-6-deoxyfutalosine + H2O <=> Dehypoxanthine futalosine + Adenine (R10668, EC 3.2.2.30). Catalysed by adenosylhomocysteine/aminodeoxyfutalosine nucleosidase: H730_00610.
(4) Dehypoxanthine futalosine => Cyclic dehypoxanthine futalosine. Dehypoxanthine futalosine + S-Adenosyl-L-methionine <=> Cyclic dehypoxanthine futalosine + 5'-Deoxyadenosine + L-Methionine (R08588, EC 1.21.98.1). Catalysed by cyclic dehypoxanthinyl futalosine synthase: H730_02890.
(5) Cyclic dehypoxanthine futalosine => 1,4-Dihydroxy-6-naphthoate. Cyclic dehypoxanthine futalosine <=> 1,4-Dihydroxy-6-naphthoate + Glycerone (R08589, EC 4.1.99.29). Catalysed by 5,8-dihydroxy-2-naphthoate synthase: H730_09690.

Reaction sequence 8 (genes listed for only part of it)
(1) GTP => 2,5-Diamino-6-(5-phospho-D-ribosylamino)pyrimidin-4(3H)-one. GTP + 4 H2O <=> Formate + 2,5-Diamino-6-(5-phospho-D-ribosylamino)pyrimidin-4(3H)-one + 2 Orthophosphate (R00425, EC 3.5.4.25). Catalysed by GTP cyclohydrolase II: ribA (H730_05860); 3,4-dihydroxy 2-butanone 4-phosphate synthase / GTP cyclohydrolase II: H730_03735.
(2) 2,5-Diamino-6-(5-phospho-D-ribosylamino)pyrimidin-4(3H)-one => 5-Amino-6-(5'-phosphoribosylamino)uracil. 2,5-Diamino-6-(5-phospho-D-ribosylamino)pyrimidin-4(3H)-one + H2O <=> 5-Amino-6-(5'-phosphoribosylamino)uracil + Ammonia (R03459, EC 3.5.4.26). Catalysed by diaminohydroxyphosphoribosylaminopyrimidine deaminase / 5-amino-6-(5-phosphoribosylamino)uracil reductase: H730_09430.
(3) 5-Amino-6-(5'-phosphoribosylamino)uracil => 5-Amino-6-(5'-phospho-D-ribitylamino)uracil. 5-Amino-6-(5'-phospho-D-ribitylamino)uracil + NADP+ <=> 5-Amino-6-(5'-phosphoribosylamino)uracil + NADPH + H+ (R03458, EC 1.1.1.193). Catalysed by diaminohydroxyphosphoribosylaminopyrimidine deaminase / 5-amino-6-(5-phosphoribosylamino)uracil reductase: H730_09430.
(4) 5-Amino-6-(5'-phospho-D-ribitylamino)uracil => 5-Amino-6-(1-D-ribitylamino)uracil. Reaction R07280. No gene is listed for this step.
(5) New starting compound: D-Ribulose 5-phosphate => L-3,4-Dihydroxybutan-2-one 4-phosphate. D-Ribulose 5-phosphate <=> L-3,4-Dihydroxybutan-2-one 4-phosphate + Formate (R07281, EC 4.1.99.12). Catalysed by 3,4-dihydroxy 2-butanone 4-phosphate synthase / GTP cyclohydrolase II: H730_03735.
(6) 5-Amino-6-(1-D-ribitylamino)uracil + L-3,4-Dihydroxybutan-2-one 4-phosphate => 6,7-Dimethyl-8-(D-ribityl)lumazine. 5-Amino-6-(1-D-ribitylamino)uracil + L-3,4-Dihydroxybutan-2-one 4-phosphate <=> 6,7-Dimethyl-8-(D-ribityl)lumazine + 2 H2O + Orthophosphate (R04457, EC 2.5.1.78). Catalysed by 6,7-dimethyl-8-ribityllumazine synthase: ribH (H730_02480).
(7) 6,7-Dimethyl-8-(D-ribityl)lumazine => Riboflavin. 2 6,7-Dimethyl-8-(D-ribityl)lumazine <=> Riboflavin + 5-Amino-6-(1-D-ribitylamino)uracil (R00066, EC 2.5.1.9). Catalysed by riboflavin synthase: H730_07045.
(8) Riboflavin => FMN. ATP + Riboflavin <=> ADP + FMN (R00549, EC 2.7.1.26). Catalysed by riboflavin kinase / FMN adenylyltransferase: H730_03820.
(9) FMN => FAD. ATP + FMN <=> Diphosphate + FAD (R00161, EC 2.7.7.2). Catalysed by riboflavin kinase / FMN adenylyltransferase: H730_03820.

Reaction sequence 9 (genes listed for only part of it)
(1) Sulfur-carrier protein => Adenylyl-[sulfur-carrier protein]. Sulfur-carrier protein + ATP <=> Adenylyl-[sulfur-carrier protein] + Diphosphate (R07459, EC 2.7.7.73). Catalysed by sulfur carrier protein ThiS adenylyltransferase: H730_06205.
(2) Adenylyl-[sulfur-carrier protein] => Thiocarboxy-[sulfur-carrier protein]. Reaction R07461. No gene is listed for this step.
(3) New starting compound: L-Tyrosine => Iminoglycine. L-Tyrosine + S-Adenosyl-L-methionine + Reduced acceptor <=> Iminoglycine + 4-Cresol + 5'-Deoxyadenosine + L-Methionine + Acceptor (R10246, EC 4.1.99.19). Catalysed by 2-iminoacetate synthase: thiH (H730_06195).
(4) 1-Deoxy-D-xylulose 5-phosphate + Iminoglycine + Thiocarboxy-[sulfur-carrier protein] => 2-[(2R,5Z)-2-Carboxy-4-methylthiazol-5(2H)-ylidene]ethyl phosphate. 1-Deoxy-D-xylulose 5-phosphate + Iminoglycine + Thiocarboxy-[sulfur-carrier protein] <=> 2-[(2R,5Z)-2-Carboxy-4-methylthiazol-5(2H)-ylidene]ethyl phosphate + Sulfur-carrier protein + 2 H2O (R10247, EC 2.8.1.10). Catalysed by thiazole synthase: thiG (H730_06200).
(5) 2-[(2R,5Z)-2-Carboxy-4-methylthiazol-5(2H)-ylidene]ethyl phosphate => 2-(2-Carboxy-4-methylthiazol-5-yl)ethyl phosphate. Reaction R09977. No gene is listed for this step.
(6) New starting compound: Aminoimidazole ribotide => 4-Amino-2-methyl-5-(phosphooxymethyl)pyrimidine. Aminoimidazole ribotide + S-Adenosyl-L-methionine <=> 4-Amino-2-methyl-5-(phosphooxymethyl)pyrimidine + 5'-Deoxyadenosine + L-Methionine + Formate + CO (R03472, EC 4.1.99.17). Catalysed by phosphomethylpyrimidine synthase: H730_02845.
(7) 4-Amino-2-methyl-5-(phosphooxymethyl)pyrimidine => 4-Amino-5-hydroxymethyl-2-methylpyrimidine diphosphate. ATP + 4-Amino-2-methyl-5-(phosphooxymethyl)pyrimidine <=> ADP + 4-Amino-5-hydroxymethyl-2-methylpyrimidine diphosphate (R04509, EC 2.7.4.7). Catalysed by hydroxymethylpyrimidine/phosphomethylpyrimidine kinase: H730_06380.
(8) 4-Amino-5-hydroxymethyl-2-methylpyrimidine diphosphate + 2-(2-Carboxy-4-methylthiazol-5-yl)ethyl phosphate => Thiamin monophosphate. 4-Amino-5-hydroxymethyl-2-methylpyrimidine diphosphate + 2-(2-Carboxy-4-methylthiazol-5-yl)ethyl phosphate <=> Thiamin monophosphate + Diphosphate + CO2 (R10712, EC 2.5.1.3). Catalysed by thiamine-phosphate pyrophosphorylase: H730_06190, H730_06375.
(9) Thiamin monophosphate => Thiamin diphosphate. ATP + Thiamin monophosphate <=> ADP + Thiamin diphosphate (R00617, EC 2.7.4.16). Catalysed by thiamine-monophosphate kinase: H730_08275.

Reaction sequence 10
(1) L-Glutamine => Carbamoyl phosphate. 2 ATP + L-Glutamine + HCO3- + H2O <=> 2 ADP + Orthophosphate + L-Glutamate + Carbamoyl phosphate (R00575, EC 6.3.5.5). Catalysed by carbamoyl-phosphate synthase large subunit: carB (H730_01685); carbamoyl-phosphate synthase small subunit: H730_08765.
(2) Carbamoyl phosphate => N-Carbamoyl-L-aspartate. Carbamoyl phosphate + L-Aspartate <=> Orthophosphate + N-Carbamoyl-L-aspartate (R01397, EC 2.1.3.2). Catalysed by aspartate carbamoyltransferase catalytic subunit: pyrB (H730_06465).
(3) N-Carbamoyl-L-aspartate => (S)-Dihydroorotate. (S)-Dihydroorotate + H2O <=> N-Carbamoyl-L-aspartate (R01993, EC 3.5.2.3). Catalysed by dihydroorotase: H730_01595, H730_06925.
(4) (S)-Dihydroorotate => Orotate. (S)-Dihydroorotate + Quinone <=> Orotate + Hydroquinone (R01868, EC 1.3.5.2). Catalysed by dihydroorotate dehydrogenase: H730_04920.
(5) Orotate + 5-Phospho-alpha-D-ribose 1-diphosphate => Orotidine 5'-phosphate. Orotidine 5'-phosphate + Diphosphate <=> Orotate + 5-Phospho-alpha-D-ribose 1-diphosphate (R01870, EC 2.4.2.10). Catalysed by orotate phosphoribosyltransferase: pyrE (H730_01465).
(6) Orotidine 5'-phosphate => UMP. Orotidine 5'-phosphate <=> UMP + CO2 (R00965, EC 4.1.1.23). Catalysed by orotidine-5'-phosphate decarboxylase: H730_02470.

Reaction sequence 11 (genes listed for only part of it)
(1) L-Valine <=> 3-Methyl-2-oxobutanoic acid. L-Valine + 2-Oxoglutarate <=> 3-Methyl-2-oxobutanoic acid + L-Glutamate (R01214, EC 2.6.1.42). Catalysed by branched-chain amino acid aminotransferase: H730_01640.
(2) 3-Methyl-2-oxobutanoic acid => 2-Dehydropantoate. 5,10-Methylenetetrahydrofolate + 3-Methyl-2-oxobutanoic acid + H2O <=> Tetrahydrofolate + 2-Dehydropantoate (R01226, EC 2.1.2.11). Catalysed by 3-methyl-2-oxobutanoate hydroxymethyltransferase: panB (H730_01775).
(3) 2-Dehydropantoate => (R)-Pantoate. Reaction R02472. No gene is listed for this step.
(4) New starting compound: L-Aspartate => beta-Alanine. L-Aspartate <=> beta-Alanine + CO2 (R00489, EC 4.1.1.11). Catalysed by aspartate 1-decarboxylase: H730_01765.
(5) (R)-Pantoate + beta-Alanine => Pantothenate. ATP + (R)-Pantoate + beta-Alanine <=> AMP + Diphosphate + Pantothenate (R02473, EC 6.3.2.1). Catalysed by pantoate--beta-alanine ligase: panC (H730_01770).

Reaction sequence 12 (genes listed for only part of it)
(1) D-Erythrose 4-phosphate <=> 4-Phospho-D-erythronate. Reaction R01825. No gene is listed for this step.
(2) 4-Phospho-D-erythronate <=> 2-Oxo-3-hydroxy-4-phosphobutanoate. Reaction R04210. No gene is listed for this step.
(3) 2-Oxo-3-hydroxy-4-phosphobutanoate <=> O-Phospho-4-hydroxy-L-threonine. O-Phospho-4-hydroxy-L-threonine + 2-Oxoglutarate <=> 2-Oxo-3-hydroxy-4-phosphobutanoate + L-Glutamate (R05085, EC 2.6.1.52). Catalysed by phosphoserine aminotransferase: H730_02180.
(4) O-Phospho-4-hydroxy-L-threonine => 2-Amino-3-oxo-4-phosphonooxybutyrate. O-Phospho-4-hydroxy-L-threonine + NAD+ <=> 2-Amino-3-oxo-4-phosphonooxybutyrate + NADH + H+ (R05681, EC 1.1.1.262). Catalysed by 4-hydroxythreonine-4-phosphate dehydrogenase: pdxA (H730_07155).
(5) 2-Amino-3-oxo-4-phosphonooxybutyrate => 3-Amino-2-oxopropyl phosphate. 2-Amino-3-oxo-4-phosphonooxybutyrate <=> 3-Amino-2-oxopropyl phosphate + CO2 (R07406, EC 1.1.1.262). Catalysed by 4-hydroxythreonine-4-phosphate dehydrogenase: pdxA.
(6) 3-Amino-2-oxopropyl phosphate => Pyridoxine phosphate. 3-Amino-2-oxopropyl phosphate + 1-Deoxy-D-xylulose 5-phosphate <=> Pyridoxine phosphate + Orthophosphate + 2 H2O (R05838, EC 2.6.99.2). Catalysed by pyridoxine 5-phosphate synthase: H730_07150.
(7) Pyridoxine phosphate => Pyridoxal phosphate. Reaction R00278. No gene is listed for this step.

Reaction sequence 13 (genes listed for only part of it)
(1) IMP => N6-(1,2-Dicarboxyethyl)-AMP. GTP + IMP + L-Aspartate <=> GDP + Orthophosphate + N6-(1,2-Dicarboxyethyl)-AMP (R01135, EC 6.3.4.4). Catalysed by adenylosuccinate synthase: H730_08785.
(2) N6-(1,2-Dicarboxyethyl)-AMP => AMP. Reaction R01083. No gene is listed for this step.
(3) AMP => ADP. ATP + AMP <=> 2 ADP (R00127, EC 2.7.4.3). Catalysed by adenylate kinase: adk (H730_04075).
(4) ADP => ATP. ATP + NDP <=> ADP + Nucleoside triphosphate (R00331, EC 2.7.4.6). Catalysed by nucleoside-diphosphate kinase: ndk.

Reaction sequence 14 (genes listed for only part of it)
(1) Tetrahydrofolate => 5,10-Methylenetetrahydrofolate. 5,10-Methylenetetrahydrofolate + Glycine + H2O <=> Tetrahydrofolate + L-Serine (R00945, EC 2.1.2.1). Catalysed by glycine hydroxymethyltransferase: H730_02575.
(2) 5,10-Methylenetetrahydrofolate <=> 5,10-Methenyltetrahydrofolate. 5,10-Methylenetetrahydrofolate + NADP+ <=> 5,10-Methenyltetrahydrofolate + NADPH (R01220, EC 1.5.1.5). Catalysed by methylenetetrahydrofolate dehydrogenase (NADP+) / methenyltetrahydrofolate cyclohydrolase: H730_05155.
(3) 5,10-Methenyltetrahydrofolate <=> 10-Formyltetrahydrofolate. 5,10-Methenyltetrahydrofolate + H2O <=> 10-Formyltetrahydrofolate + H+ (R01655, EC 3.5.4.9). Catalysed by methylenetetrahydrofolate dehydrogenase (NADP+) / methenyltetrahydrofolate cyclohydrolase: H730_05155.
(4) 10-Formyltetrahydrofolate => Tetrahydrofolate. Reaction R00943. No gene is listed for this step.

Further reactions
Demethylmenaquinol => Menaquinol. Demethylmenaquinol + S-Adenosyl-L-methionine <=> Menaquinol + S-Adenosyl-L-homocysteine (R09736, EC 2.1.1.163). Catalysed by demethylmenaquinone methyltransferase / 2-methoxy-6-polyprenyl-1,4-benzoquinol methylase: ubiE (H730_02170).
4-Hydroxybenzoate + all-trans-Polyprenyl diphosphate => 4-Hydroxy-3-polyprenylbenzoate. all-trans-Polyprenyl diphosphate + 4-Hydroxybenzoate <=> 4-Hydroxy-3-polyprenylbenzoate + Diphosphate (R05000, EC 2.5.1.39). Catalysed by 4-hydroxybenzoate polyprenyltransferase: ubiA (H730_00870).
4-Hydroxy-3-polyprenylbenzoate => 2-Polyprenylphenol. 2-Polyprenylphenol + CO2 <=> 4-Hydroxy-3-polyprenylbenzoate (R04985, EC 4.1.1.98). Catalysed by 4-hydroxy-3-polyprenylbenzoate decarboxylase: H730_03605; flavin prenyltransferase: H730_04705.
2-Methoxy-6-all-trans-polyprenyl-1,4-benzoquinol => 5-Methoxy-2-methyl-3-(all-trans-polyprenyl)benzene-1,4-diol. S-Adenosyl-L-methionine + 2-Methoxy-6-all-trans-polyprenyl-1,4-benzoquinol <=> S-Adenosyl-L-homocysteine + 5-Methoxy-2-methyl-3-(all-trans-polyprenyl)benzene-1,4-diol (R09737, EC 2.1.1.201). Catalysed by demethylmenaquinone methyltransferase / 2-methoxy-6-polyprenyl-1,4-benzoquinol methylase: ubiE.
Coproporphyrin III => Fe-coproporphyrin III. Fe-coproporphyrin III + 2 H+ <=> Coproporphyrin III + Fe2+ (R11329, EC 4.99.1.9). Catalysed by protoporphyrin/coproporphyrin ferrochelatase: hemH.
Nicotinate D-ribonucleotide => Deamino-NAD+. ATP + Nicotinate D-ribonucleotide <=> Diphosphate + Deamino-NAD+ (R03005, EC 2.7.7.18). Catalysed by nicotinate-nucleotide adenylyltransferase: H730_07975.
Deamino-NAD+ => NAD+. ATP + Deamino-NAD+ + Ammonia <=> AMP + Diphosphate + NAD+ (R00189, EC 6.3.1.5). Catalysed by NAD+ synthase: H730_04950.
7,8-Dihydroneopterin => 6-(Hydroxymethyl)-7,8-dihydropterin. 7,8-Dihydroneopterin <=> Glycolaldehyde + 6-(Hydroxymethyl)-7,8-dihydropterin (R03504, EC 4.1.2.25). Catalysed by 7,8-dihydroneopterin aldolase/epimerase/oxygenase: H730_02340.
6-(Hydroxymethyl)-7,8-dihydropterin => Dihydropteroate. 6-(Hydroxymethyl)-7,8-dihydropterin + 4-Aminobenzoate <=> Dihydropteroate + H2O (R03066, EC 2.5.1.15). Catalysed by dihydropteroate synthase: H730_03800.
6-Hydroxymethyl-7,8-dihydropterin diphosphate => Dihydropteroate. 6-Hydroxymethyl-7,8-dihydropterin diphosphate + 4-Aminobenzoate <=> Diphosphate + Dihydropteroate (R03067, EC 2.5.1.15). Catalysed by dihydropteroate synthase: H730_03800.
Dihydropteroate => Dihydrofolate. ATP + Dihydropteroate + L-Glutamate <=> ADP + Orthophosphate + Dihydrofolate (R02237, EC 6.3.2.12, 6.3.2.17). Catalysed by dihydrofolate synthase / folylpolyglutamate synthase: H730_06415.
D-Glucose 1-phosphate => UDP-glucose. UTP + D-Glucose 1-phosphate <=> Diphosphate + UDP-glucose (R00289, EC 2.7.7.9). Catalysed by UTP--glucose-1-phosphate uridylyltransferase: H730_08970.
8-Amino-7-(carboxyamino)nonanoate => Dethiobiotin. 8-Amino-7-(carboxyamino)nonanoate + ATP <=> Dethiobiotin + ADP + Orthophosphate (R12934, EC 6.3.3.3). Catalysed by dethiobiotin synthetase: H730_01820.
Chorismate => 4-Amino-4-deoxychorismate. Chorismate + L-Glutamine <=> 4-Amino-4-deoxychorismate + L-Glutamate (R01716, EC 2.6.1.85). Catalysed by para-aminobenzoate synthetase component II: H730_05180; para-aminobenzoate synthetase / 4-amino-4-deoxychorismate lyase: H730_05185.
4-Amino-4-deoxychorismate => 4-Aminobenzoate. 4-Amino-4-deoxychorismate <=> 4-Aminobenzoate + Pyruvate (R05553, EC 4.1.3.38). Catalysed by para-aminobenzoate synthetase / 4-amino-4-deoxychorismate lyase: H730_05185.
GTP => 7,8-Dihydroneopterin 3'-triphosphate. GTP + H2O <=> 7,8-Dihydroneopterin 3'-triphosphate + Formate (R00424, EC 3.5.4.16). Catalysed by GTP cyclohydrolase IA: folE (H730_01285); GTP cyclohydrolase I: H730_04435.
7,8-Dihydroneopterin 3'-triphosphate => 6-Pyruvoyltetrahydropterin. 7,8-Dihydroneopterin 3'-triphosphate <=> 6-Pyruvoyltetrahydropterin + Triphosphate (R04286, EC 4.2.3.12). Catalysed by 6-pyruvoyltetrahydropterin/6-carboxytetrahydropterin synthase: H730_00845.
4-Methyl-5-(2-phosphooxyethyl)thiazole + 4-Amino-5-hydroxymethyl-2-methylpyrimidine diphosphate => Thiamin monophosphate. 4-Amino-5-hydroxymethyl-2-methylpyrimidine diphosphate + 4-Methyl-5-(2-phosphooxyethyl)thiazole <=> Diphosphate + Thiamin monophosphate (R03223, EC 2.5.1.3). Catalysed by thiamine-phosphate pyrophosphorylase: H730_06190, H730_06375.
NAD+ => NADP+. ATP + NAD+ <=> ADP + NADP+ (R00104, EC 2.7.1.23). Catalysed by NAD+ kinase: pnk (H730_04085).
Tetrahydrofolate <=> THF-L-glutamate. ATP + Tetrahydrofolate + L-Glutamate <=> ADP + Orthophosphate + THF-L-glutamate (R00942, EC 6.3.2.17). Catalysed by dihydrofolate synthase / folylpolyglutamate synthase: H730_06415.
Thiamine => 5-(2-Hydroxyethyl)-4-methylthiazole + 4-Amino-5-hydroxymethyl-2-methylpyrimidine. Thiamine + H2O <=> 4-Amino-5-hydroxymethyl-2-methylpyrimidine + 5-(2-Hydroxyethyl)-4-methylthiazole + H+ (R02133, EC 3.5.99.2). Catalysed by thiaminase (transcriptional activator TenA): H730_02775.
4-Amino-5-hydroxymethyl-2-methylpyrimidine => 4-Amino-2-methyl-5-(phosphooxymethyl)pyrimidine. ATP + 4-Amino-5-hydroxymethyl-2-methylpyrimidine <=> ADP + 4-Amino-2-methyl-5-(phosphooxymethyl)pyrimidine (R03471, EC 2.7.1.49). Catalysed by hydroxymethylpyrimidine/phosphomethylpyrimidine kinase: H730_06380.
L-Methionine => S-Adenosyl-L-methionine. Orthophosphate + Diphosphate + S-Adenosyl-L-methionine <=> ATP + L-Methionine + H2O (R00177, EC 2.5.1.6). Catalysed by S-adenosylmethionine synthetase: H730_06455.
Nicotinate => Nicotinate D-ribonucleotide. Nicotinate D-ribonucleotide + Diphosphate + ADP + Orthophosphate <=> Nicotinate + 5-Phospho-alpha-D-ribose 1-diphosphate + ATP + H2O + H+ (R01724, EC 6.3.4.21). Catalysed by nicotinate phosphoribosyltransferase: H730_01450.
L-Cysteine => [Enzyme]-S-sulfanylcysteine. [Enzyme]-cysteine + L-Cysteine <=> [Enzyme]-S-sulfanylcysteine + L-Alanine (R07460, EC 2.8.1.7). Catalysed by cysteine desulfurase: H730_01500.
THF-polyglutamate <=> THF-polyglutamate. ATP + THF-polyglutamate(n) + L-Glutamate <=> ADP + Orthophosphate + THF-polyglutamate(n+1) (R04241, EC 6.3.2.17). Catalysed by dihydrofolate synthase / folylpolyglutamate synthase: H730_06415.

Other genes on the map
H730_00345: 2-amino-4-hydroxy-6-hydroxymethyldihydropteridine pyrophosphokinase [K00950; EC 2.7.6.3]

The pathway described above: Biosynthesis of cofactors - Campylobacter jejuni subsp. jejuni R14
KEGG pathway cjer01240
Class: Pathway map

Modules complete in this genome
Pyrimidine ribonucleotide biosynthesis, UMP => UDP/UTP,CDP/CTP (M00052)
Coenzyme A biosynthesis, pantothenate => CoA (M00120)
Heme biosynthesis, plants and bacteria, glutamate => heme (M00121)
Biotin biosynthesis, pimeloyl-ACP/CoA => biotin (M00123)
Pimeloyl-ACP biosynthesis, BioC-BioH pathway, malonyl-ACP => pimeloyl-ACP (M00572)
Molybdenum cofactor biosynthesis, GTP => molybdenum cofactor (M00880)
Menaquinone biosynthesis, modified futalosine pathway (M00931)
